Cardiolipin Biosynthesis CL(i-12:0/i-18:0/i-18:0/21:0) (PW551099)

Organism: Mus musculus
Category: Metabolic
Propagated by homology from PW481119

Description
Cardiolipin (CL) is an important component of the inner mitochondrial membrane where it constitutes about 20% of the total lipid composition. It is essential for the optimal function of numerous enzymes that are involved in mitochondrial energy metabolism (Wikipedia). Cardiolipin biosynthesis occurs mainly in the mitochondria, but there also exists an alternative synthesis route for CDP-diacylglycerol that takes place in the endoplasmic reticulum. This second route may supplement this pathway. All membrane-localized enzymes are coloured dark green in the image. First, dihydroxyacetone phosphate (or glycerone phosphate) from glycolysis is used by the cytosolic enzyme glycerol-3-phosphate dehydrogenase [NAD(+)] to synthesize sn-glycerol 3-phosphate. Second, the mitochondrial outer membrane enzyme glycerol-3-phosphate acyltransferase esterifies an acyl-group to the sn-1 position of sn-glycerol 3-phosphate to form 1-acyl-sn-glycerol 3-phosphate (lysophosphatidic acid or LPA). Third, the enzyme 1-acyl-sn-glycerol-3-phosphate acyltransferase converts LPA into phosphatidic acid (PA or 1,2-diacyl-sn-glycerol 3-phosphate) by esterifying an acyl-group to the sn-2 position of the glycerol backbone. PA is then transferred to the inner mitochondrial membrane to continue cardiolipin synthesis. Fourth, magnesium-dependent phosphatidate cytidylyltransferase catalyzes the conversion of PA into CDP-diacylglycerol. Fifth, CDP-diacylglycerol--glycerol-3-phosphate 3-phosphatidyltransferase synthesizes phosphatidylglycerophosphate (PGP). Sixth, phosphatidylglycerophosphatase and protein-tyrosine phosphatase dephosphorylates PGP to form phosphatidylglycerol (PG). Last, cardiolipin synthase catalyzes the synthesis of cardiolipin by transferring a phosphatidyl group from a second CDP-diacylglycerol to PG. It requires a divalent metal cation cofactor.

Reactions among these elements
1. Dihydroxyacetone phosphate + NADH => Glycerol 3-phosphate + NAD; catalyst: Glycerol-3-phosphate dehydrogenase [NAD(+)], cytoplasmic (Gpd1)
2. Isododecanoyl-CoA + Glycerol 3-phosphate => Coenzyme A + LysoPA(i-12:0/0:0); catalyst: Glycerol-3-phosphate acyltransferase
3. LysoPA(i-12:0/0:0) + Isooctadecanoyl-CoA => PA(i-12:0/i-18:0) + Coenzyme A; catalyst: 1-Acyl-sn-glycerol-3-phosphate acyltransferase epsilon
4. Cytidine triphosphate + PA(i-12:0/i-18:0) => Pyrophosphate + CDP-DG(i-12:0/i-18:0); catalyst: Phosphatidate cytidylyltransferase 2
5. CDP-DG(i-12:0/i-18:0) + Glycerol 3-phosphate => PGP(i-12:0/i-18:0) + Cytidine monophosphate; catalyst: CDP-diacylglycerol--glycerol-3-phosphate 3-phosphatidyltransferase, mitochondrial

Proteins
Glycerol-3-phosphate dehydrogenase [NAD(+)], cytoplasmic (Gpd1, P13707); Glycerol-3-phosphate dehydrogenase [NAD(+)], cytoplasmic (Gpd1, Q5DTS5); 1-Acyl-sn-glycerol-3-phosphate acyltransferase epsilon (Agpat5, Q9D1E8); 1-acyl-sn-glycerol-3-phosphate acyltransferase epsilon (Agpat5, Q8CGN6); Phosphatidate cytidylyltransferase 2 (Cds2, Q99L43); Phosphatidate cytidylyltransferase 2 (Cds2, Q6NSU1); CDP-diacylglycerol--glycerol-3-phosphate 3-phosphatidyltransferase, mitochondrial (Pgs1, Q8BHF7); CDP-diacylglycerol--glycerol-3-phosphate 3-phosphatidyltransferase, mitochondrial (Pgs1, Q8R4R7); Phosphatidylglycerophosphatase and protein-tyrosine phosphatase 1 (Ptpmt1, Q66GT5); Phosphatidylglycerophosphatase and protein-tyrosine phosphatase 1 (Ptpmt1, Q9D622); Glycerol-3-phosphate acyltransferase; Cardiolipin synthase

Genes in the diagram
Gpam, Crls1

Metabolites
CDP-DG(i-12:0/i-18:0); Coenzyme A; Cytidine monophosphate; Cytidine triphosphate; Dihydroxyacetone phosphate; Glycerol 3-phosphate; Hydrogen Ion; Isododecanoyl-CoA; Isooctadecanoyl-CoA; LysoPA(i-12:0/0:0); NAD; NADH; PA(i-12:0/i-18:0); PG(16:0/16:0); PGP(i-12:0/i-18:0); Phosphate; Pyrophosphate; Water